Pyruvate metabolism in Gordonia terrae C 6
Subsystem of AGORA2 Gordonia terrae C 6, a genome-scale metabolic model of Gordonia terrae C 6, version 2.01. It holds 19 reactions and 40 genes.
Reactions are grouped by the subsystem they have in other AGORA2 strains.

1. aldehyde dehydrogenase (aminoacetaldehyde, nad[c]), EC 1.2.1.3
   Aminoacetaldehyde + H2O + NAD+ ⇌ Glycine + 2 H+ + NADH  (cytoplasm)
   Genes: g.31992.CDS.3760 or g.31992.CDS.2795 or g.31992.CDS.1744 or g.31992.CDS.3137 or g.31992.CDS.594 or g.31992.CDS.2097 or g.31992.CDS.2760 or g.31992.CDS.288 or g.31992.CDS.3913 or g.31992.CDS.129 or g.31992.CDS.1897 or g.31992.CDS.4168 or g.31992.CDS.354 or g.31992.CDS.4379
   MetaNetX MNXR27865

2. 2-Oxogluterate synthase, EC 1.2.4.2, 1.8.1.4, 2.3.1.61
   CO2 + NADH + Succinyl-CoA → 2-Oxoglutarate + CoA + NAD+  (cytoplasm)
   Genes: 1316928.3.peg.2548 or 1316928.3.peg.669
   MetaNetX MNXR595

3. alcohol dehydrogenase (glycerol), EC 1.1.1.1
   D-Glyceraldehyde + H+ + NADH ⇌ Glycerol + NAD+  (cytoplasm)
   Genes: g.31992.CDS.509 or g.31992.CDS.4600 or g.31992.CDS.2436 or g.31992.CDS.2886 or g.31992.CDS.2698 or g.31992.CDS.2205 or g.31992.CDS.2496 or g.31992.CDS.22 or g.31992.CDS.532
   MetaNetX MNXR68334

4. Lactaldehyde Dehydrogenase, EC 1.2.1.22
   H2O + (S)-lactaldehyde + NAD+ → 2 H+ + L-lactate + NADH  (cytoplasm)
   Genes: g.31992.CDS.1056 and g.31992.CDS.1056
   Rhea 14280; KEGG R01446; MetaNetX MNXR101018

5. S lactate acetaldehyde lyase formate forming
   L-lactate → Acetaldehyde + Formate  (cytoplasm)
   Genes: g.31992.CDS.2661

6. acetaldehyde dehydrogenase (acetylating), EC 1.2.1.10
   Acetaldehyde + CoA + NAD+ ⇌ Acetyl-CoA + H+ + NADH  (cytoplasm)
   MetaNetX MNXR353

7. Acetyl-CoA:carbon-dioxide ligase (ADP-forming), EC 6.4.1.2
   Acetyl-CoA + Carboxybiotin-carboxyl-carrier protein → Holocarboxylase (biotin covalent bound to Lys residue of apoC) + Malonyl-CoA  (cytoplasm)
   Genes: g.31992.CDS.3344 and g.31992.CDS.3344
   MetaNetX MNXR48676

8. phosphotransacetylase, EC 2.3.1.8
   Acetyl-CoA + phosphate ⇌ Acetyl phosphate + CoA  (cytoplasm)
   Genes: g.31992.CDS.4248
   MetaNetX MNXR4502

9. acetate kinase, EC 2.7.2.1
   Acetate + ATP ⇌ Acetyl phosphate + ADP  (cytoplasm)
   Genes: g.31992.CDS.4140
   MetaNetX MNXR390

10. acylphosphatase (2), EC 3.6.1.7
   Acetyl phosphate + H2O → Acetate + H+ + phosphate  (cytoplasm)
   Genes: g.31992.CDS.1597
   MetaNetX MNXR461

11. L-Lactate dehydrogenase, irreversible
   2 Ferricytochrome c + L-lactate → 2 Ferrocytochrome C + 2 H+ + Pyruvate  (cytoplasm)
   Genes: g.31992.CDS.4616 or g.31992.CDS.2389 or g.31992.CDS.1494

12. D-Lactate Dehydrogenase, EC 1.1.1.28
   D-lactate + NAD+ ⇌ H+ + NADH + Pyruvate  (cytoplasm)
   Rhea 16372; KEGG R00704; MetaNetX MNXR101037

13. pyruvate oxidase, EC 1.2.2.2
   H2O + Pyruvate + Ubiquinone-8 → Acetate + CO2 + Ubiquinol-8  (cytoplasm)
   Genes: g.31992.CDS.3294
   MetaNetX MNXR55841

14. L-Lactate dehydrogenase (ubiquinone), EC 1.1.2.3
   L-lactate + Ubiquinone-8 → Pyruvate + Ubiquinol-8  (cytoplasm)
   Genes: g.31992.CDS.1494 or g.31992.CDS.2389 or g.31992.CDS.4616
   MetaNetX MNXR55668

15. L-Lactate dehydrogenase (menaquinone), EC 1.1.2.3
   L-lactate + Menaquinone 8 → Menaquinol 8 + Pyruvate  (cytoplasm)
   Genes: g.31992.CDS.4616 or g.31992.CDS.2389 or g.31992.CDS.1494
   MetaNetX MNXR69304

16. Malic Enzyme (NADP), EC 1.1.1.40
   L-malate + NADP+ → CO2 + NADPH + Pyruvate  (cytoplasm)
   Genes: g.31992.CDS.4629
   Rhea 18256; KEGG R00216; MetaNetX MNXR101443

17. phosphoenolpyruvate carboxylase, EC 4.1.1.31
   CO2 + H2O + Phosphoenolpyruvate → H+ + Oxaloacetate + phosphate  (cytoplasm)
   Genes: g.31992.CDS.681

18. Hydroxyacylglutathione Hydrolase, EC 3.1.2.6
   H2O + (R)-S-lactoylglutathionate(1-) → Reduced glutathione + H+ + D-lactate  (cytoplasm)
   Genes: g.31992.CDS.309
   Rhea 25248; KEGG R01736; MetaNetX MNXR100353

19. Lactoylglutathione Lyase, EC 4.4.1.5
   Reduced glutathione + methylglyoxal → (R)-S-lactoylglutathionate(1-)  (cytoplasm)
   Genes: g.31992.CDS.3311 or g.31992.CDS.4005
   Rhea 19072; KEGG R02530; MetaNetX MNXR100355

Genes: g.31992.CDS.3760, g.31992.CDS.2795, g.31992.CDS.1744, g.31992.CDS.3137, g.31992.CDS.594, g.31992.CDS.2097, g.31992.CDS.2760, g.31992.CDS.288, g.31992.CDS.3913, g.31992.CDS.129, g.31992.CDS.1897, g.31992.CDS.4168, g.31992.CDS.354, g.31992.CDS.4379, g.31992.CDS.3344, g.31992.CDS.4140, g.31992.CDS.1597, 1316928.3.peg.2548, 1316928.3.peg.669, g.31992.CDS.509, g.31992.CDS.4600, g.31992.CDS.2436, g.31992.CDS.2886, g.31992.CDS.2698, g.31992.CDS.2205, g.31992.CDS.2496, g.31992.CDS.22, g.31992.CDS.532, g.31992.CDS.309, g.31992.CDS.2661, g.31992.CDS.1056, g.31992.CDS.3311, g.31992.CDS.4005, g.31992.CDS.4616, g.31992.CDS.2389, g.31992.CDS.1494, g.31992.CDS.4629, g.31992.CDS.3294, g.31992.CDS.681, g.31992.CDS.4248